Gut microbiome atlas model msp_0729: Nitrogen metabolism
Organism: [Ruminococcaceae] bacterium CIM:MAG 1170 1 (metagenomic species pangenome msp_0729)
5 reactions.
The model file names no subsystems; reactions are grouped by the subsystem or pathway that their identifiers have in BiGG, VMH, KEGG or MetaCyc, so a group may be only a fragment of its pathway.

1. Ammonia:(acceptor) oxidoreductase, EC 1.7.1.10, 1.7.99.1
   NADH + 2 H+ + Hydroxylamine => H2O + NAD + NH3  (cytosol)

2. ATP:carbamate phosphotransferase, EC 2.7.2.2
   ADP + Carbamoylphosphate => ATP + H+ + Carbamate  (cytosol)

3. ethylnitronate:oxygen 2-oxidoreductase (nitrite-forming), EC 1.13.12.16
   O2 + FMNH2 + Ethylnitronate => H2O + FMN + Acetaldehyde + Nitrite  (cytosol)

4. Ferrocytochrome-c:oxygen oxidoreductase, EC 1.7.2.1
   2 H+ + Nitrite + Cytochrome c2+ => H2O + Cytochrome c3+ + NO  (cytosol)

5. ammonia:ferricytochrome-c oxidoreductase, EC 1.7.2.2
   2 H2O + NH3 + 6 Cytochrome c3+ => 8 H+ + Nitrite + 6 Cytochrome c2+  (cytosol)